output_orthofinder_from_IAI1 (PaulineGHG/aucomana): chitin degradation to ethanol
Organism: an organism or community that the file does not name
3 reactions and 4 genes.

1. acetyl-CoA synthetase
   CoA + ATP + acetate -> acetyl-CoA + diphosphate + AMP  (cytosol)
   Genes: CP000802_1_4313

2. malate synthase G
   glyoxylate + acetyl-CoA + H2O -> H+ + (S)-malate + CoA  (cytosol)
   Genes: (CP000802_1_4249) or (CP000802_1_3146)

3. malate dehydrogenase, (decarboxylating, NAD-requiring) (malic enzyme)
   (S)-malate + NAD+ -> pyruvate + CO2 + NADH  (cytosol)
   Genes: CP000802_1_1557

Genes: CP000802_1_1557, CP000802_1_4313, CP000802_1_4249, CP000802_1_3146